Reactions with no subsystem in Escherichia coli (genome 562.51573) (part 1 of 4)
Subsystem of BiGGr 562_51573, a genome-scale metabolic model of Escherichia coli (genome 562.51573). It holds 561 reactions and 228 genes.

1. Glycogen synthase (ADPGlc)
   ADP alpha-D-glucoside(2-) -> ADP(3-) + Glycogen + hydron  (cytosol)
   Genes: JMAGHBGH_01062

2. Glycogen phosphorylase
   Glycogen + phosphate -> D-glucopyranose 1-phosphate(2-)  (cytosol)
   Genes: JMAGHBGH_01061 or JMAGHBGH_01042

3. Maltodextrin phosphorylase (maltoheptaose)
   Maltoheptaose + phosphate <-> D-glucopyranose 1-phosphate(2-) + Maltohexaose  (cytosol)
   Genes: JMAGHBGH_01042

4. Maltodextrin phosphorylase (maltohexaose)
   Maltohexaose + phosphate <-> D-glucopyranose 1-phosphate(2-) + Maltopentaose  (cytosol)
   Genes: JMAGHBGH_01042

5. Maltodextrin glucosidase (maltopentaose)
   H2O + Maltopentaose -> D-glucopyranose + Maltotetraose  (cytosol)
   Genes: JMAGHBGH_04825

6. Maltodextrin glucosidase (maltotetraose)
   H2O + Maltotetraose -> D-glucopyranose + Maltotriose  (cytosol)
   Genes: JMAGHBGH_04825

7. Maltodextrin glucosidase (maltotriose)
   H2O + Maltotriose -> D-glucopyranose + maltose  (cytosol)
   Genes: JMAGHBGH_04825

8. Amylomaltase (maltopentaose)
   maltose + Maltopentaose -> D-glucopyranose + Maltohexaose  (cytosol)
   Genes: JMAGHBGH_01041

9. Maltodextrin glucosidase (maltohexaose)
   H2O + Maltohexaose -> D-glucopyranose + Maltopentaose  (cytosol)
   Genes: JMAGHBGH_04825

10. Maltodextrin phosphorylase (maltopentaose)
   Maltopentaose + phosphate <-> D-glucopyranose 1-phosphate(2-) + Maltotetraose  (cytosol)
   Genes: JMAGHBGH_01042

11. Amylomaltase (maltotetraose)
   maltose + Maltotetraose -> D-glucopyranose + Maltopentaose  (cytosol)
   Genes: JMAGHBGH_01041

12. Amylomaltase (maltohexaose)
   maltose + Maltohexaose -> D-glucopyranose + Maltoheptaose  (cytosol)
   Genes: JMAGHBGH_01041

13. Maltodextrin glucosidase (maltoheptaose)
   H2O + Maltoheptaose -> D-glucopyranose + Maltohexaose  (cytosol)
   Genes: JMAGHBGH_04825

14. Amylomaltase (maltotriose)
   maltose + Maltotriose -> D-glucopyranose + Maltotetraose  (cytosol)
   Genes: JMAGHBGH_01041

15. 1,4-alpha-glucan branching enzyme (glycogen -> bglycogen)
   Glycogen -> Branching glycogen  (cytosol)
   Genes: JMAGHBGH_01065

16. Glycogen phosphorylase
   Branching glycogen + phosphate -> D-glucopyranose 1-phosphate(2-)  (cytosol)
   Genes: JMAGHBGH_01042 or JMAGHBGH_01061

17. 1,4-alpha-glucan branching enzyme (glycogen -> bglycogen)
   Branching glycogen -> Glycogen  (cytosol)
   Genes: JMAGHBGH_01064

18. Biomass reaction
   0.000223 (6R)-10-formyltetrahydrofolate(2-) [cytosol] + 0.000223 2-demethylmenaquinol-8 [cytosol] + 2.5e-05 di-mu-sulfido-diiron(2+) [cytosol] + 0.000248 tetra-mu3-sulfido-tetrairon(2+) [cytosol] + 0.000223 5-Methyltetrahydrofolate [cytosol] + 0.000279 acetyl-CoA(4-) [cytosol] + 0.000223 cobamamide [cytosol] + 0.499149 L-alanine [cytosol] + 0.000223 (S)-S-adenosyl-L-methionine [cytosol] + 0.28742 L-argininium(1+) [cytosol] + 0.234232 L-asparagine [cytosol] + 0.234232 L-aspartate(1-) [cytosol] + 75.5522 ATP(4-) [cytosol] + 2e-06 biotinate [cytosol] + 0.004952 calcium(2+) [cytosol] + 0.000223 chorismate(2-) [cytosol] + 0.004952 chloride [cytosol] + 0.002944 Cardiolipin (tetrahexadecanoyl, n-C16:0) [periplasm] + 0.00229 Cardiolipin (tetrahexadec-9-enoyl, n-C16:1) [periplasm] + 0.00118 Cardiolipin (tetraoctadec-11-enoyl, n-C18:1) [periplasm] + 0.000168 coenzyme A(4-) [cytosol] + 2.4e-05 cobalt(2+) [cytosol] + 0.008151 Core oligosaccharide lipid A [extracellular space] + 0.129799 CTP(4-) [cytosol] + 0.000674 copper(2+) [cytosol] + 0.088988 L-cysteine zwitterion [cytosol] + 0.024805 dATP(4-) [cytosol] + 0.025612 dCTP(4-) [cytosol] + 0.025612 dGTP(4-) [cytosol] + 0.024805 dTTP(4-) [cytosol] + 0.000223 enterobactin [cytosol] + 0.000223 FAD [cytosol] + 0.006388 iron(2+) [cytosol] + 0.007428 iron(3+) [cytosol] + 0.255712 L-glutamine [cytosol] + 0.255712 L-glutamate(1-) [cytosol] + 0.595297 glycine [cytosol] + 0.154187 Glycogen [cytosol] + 0.000223 glutathionate(1-) [cytosol] + 0.209121 GTP(4-) [cytosol] + 70.0288 H2O [cytosol] + 0.000223 ferroheme o(2-) [cytosol] + 0.092056 L-histidine zwitterion [cytosol] + 0.282306 L-isoleucine zwitterion [cytosol] + 0.18569 potassium(1+) [cytosol] + 0.437778 L-leucine zwitterion [cytosol] + 3e-06 Lipoate (protein bound) [cytosol] + 0.333448 L-lysinium(1+) [cytosol] + 3.1e-05 malonyl-CoA(5-) [cytosol] + 0.149336 L-methionine [cytosol] + 0.008253 magnesium(2+) [cytosol] + 0.000223 (6R)-5,10-methylenetetrahydrofolate(2-) [cytosol] + 0.000658 manganese(2+) [cytosol] + 7e-06 molybdate [cytosol] + 7e-06 Molybdopterin cytosine dinucleotide [cytosol] + 7e-06 Molybdopterin guanine dinucleotide [cytosol] + 0.000223 menaquinol-8 [cytosol] + 0.001345 Two linked disacharide tripeptide murein units (uncrosslinked, middle of chain) [periplasm] + 0.000605 Two disacharide linked murein units, tripeptide crosslinked tetrapeptide (A2pm->D-ala) (middle of chain) [periplasm] + 0.005381 Two linked disacharide tetrapeptide murein units (uncrosslinked, middle of chain) [periplasm] + 0.005448 Two disacharide linked murein units, tetrapeptide corsslinked tetrapeptide (A2pm->D-ala) (middle of chain) [periplasm] + 0.000673 Three disacharide linked murein units (tetrapeptide crosslinked tetrapeptide (A2pm->D-ala) & tetrapeptide corsslinked tetrapeptide (A2pm->D-ala)) (middle of chain) [periplasm] + 0.001787 NAD(1-) [cytosol] + 4.5e-05 NADH(2-) [cytosol] + 0.000112 NADP(3-) [cytosol] + 0.000335 NADPH(4-) [cytosol] + 0.012379 ammonium [cytosol] + 0.000307 nickel(2+) [cytosol] + 0.044164 1,2-dihexadecanoyl-sn-glycero-3-phosphoethanolamine zwitterion [periplasm] + 0.03435 Phosphatidylethanolamine (dihexadec-9enoyl, n-C16:1) [periplasm] + 0.017704 Phosphatidylethanolamine (dioctadec-11-enoyl, n-C18:1) [periplasm] + 0.010599 Phosphatidylglycerol (dihexadecanoyl, n-C16:0) [periplasm] + 0.008244 Phosphatidylglycerol (dihexadec-9-enoyl, n-C16:1) [periplasm] + 0.004249 Phosphatidylglycerol (dioctadec-11-enoyl, n-C18:1) [periplasm] + 0.180021 L-phenylalanine zwitterion [cytosol] + 0.000223 ferroheme b(2-) [cytosol] + 0.214798 L-proline [cytosol] + 0.03327 1,4-butanediammonium [cytosol] + 0.000223 pyridoxal 5'-phosphate(2-) [cytosol] + 0.000223 ubiquinol-8 [cytosol] + 0.000223 riboflavin [cytosol] + 0.209684 L-serine [cytosol] + 0.000223 siroheme(8-) [cytosol] + 0.004126 sulfate [cytosol] + 0.006744 spermidine(3+) [cytosol] + 9.8e-05 succinyl-CoA(5-) [cytosol] + 0.000223 (6S)-5,6,7,8-tetrahydrofolate(2-) [cytosol] + 0.000223 thiamine(1+) diphosphate(3-) [cytosol] + 0.246506 L-threonine zwitterion [cytosol] + 0.055234 L-tryptophan zwitterion [cytosol] + 0.133993 L-tyrosine [cytosol] + 5.5e-05 ditrans,polycis-undecaprenyl diphosphate(3-) [cytosol] + 0.140101 UTP(4-) [cytosol] + 0.411184 L-valine zwitterion [cytosol] + 0.000324 zinc(2+) [cytosol] -> 75.3772 ADP(3-) [cytosol] + 75.3772 hydron [cytosol] + 75.3732 phosphate [cytosol] + 0.749831 diphosphate(3-) [cytosol]

19. Ribonucleoside-diphosphate reductase (ADP)
   ADP(3-) + Reduced thioredoxin -> dADP(3-) + H2O + Oxidized thioredoxin  (cytosol)
   Genes: (JMAGHBGH_03155 and JMAGHBGH_02331 and JMAGHBGH_02332) or (JMAGHBGH_00635 and JMAGHBGH_02331 and JMAGHBGH_02332)

20. Thioredoxin reductase (NADPH)
   hydron + NADPH(4-) + Oxidized thioredoxin -> NADP(3-) + Reduced thioredoxin  (cytosol)
   Genes: (JMAGHBGH_03909 and JMAGHBGH_00635) or (JMAGHBGH_03155 and JMAGHBGH_03909)

21. Ribonucleoside-diphosphate reductase (CDP)
   CDP(3-) + Reduced thioredoxin -> dCDP(3-) + H2O + Oxidized thioredoxin  (cytosol)
   Genes: (JMAGHBGH_00635 and JMAGHBGH_02331 and JMAGHBGH_02332) or (JMAGHBGH_03155 and JMAGHBGH_02331 and JMAGHBGH_02332)

22. Ribonucleoside-diphosphate reductase (UDP)
   Reduced thioredoxin + UDP(3-) -> dUDP(3-) + H2O + Oxidized thioredoxin  (cytosol)
   Genes: (JMAGHBGH_00635 and JMAGHBGH_02331 and JMAGHBGH_02332) or (JMAGHBGH_02331 and JMAGHBGH_02332 and JMAGHBGH_03155)

23. Phosphoadenylyl-sulfate reductase (thioredoxin)
   3'-phosphonato-5'-adenylyl sulfate(4-) + Reduced thioredoxin -> 2 hydron + adenosine 3',5'-bismonophosphate(4-) + sulfite + Oxidized thioredoxin  (cytosol)
   Genes: (JMAGHBGH_03155 and JMAGHBGH_04165) or (JMAGHBGH_00635 and JMAGHBGH_04165)

24. FMN adenylyltransferase
   ATP(4-) + FMN + hydron -> FAD + diphosphate(3-)  (cytosol)
   Genes: JMAGHBGH_00807

25. Glutamyl-tRNA reductase
   L-Glutamyl-tRNA(Glu) + hydron + NADPH(4-) -> (S)-4-amino-5-oxopentanoic acid + NADP(3-) + TRNA (Glu)  (cytosol)
   Genes: JMAGHBGH_04371

26. Glutamyl-tRNA synthetase
   ATP(4-) + L-glutamate(1-) + TRNA (Glu) -> adenosine 5'-monophosphate(2-) + L-Glutamyl-tRNA(Glu) + diphosphate(3-)  (cytosol)
   Genes: JMAGHBGH_02999

27. glutamate dehydrogenase (NADP)
   L-glutamate(1-) + H2O + NADP(3-) <-> 2-oxoglutarate(2-) + hydron + NADPH(4-) + ammonium  (cytosol)
   Genes: JMAGHBGH_01980 or (JMAGHBGH_01614 and JMAGHBGH_01613)

28. Beta-ketoacyl-ACP synthase
   Acetyl-ACP + hydron + Malonyl-[acyl-carrier protein] -> Acyl carrier protein + Acetoacetyl-ACP + CO2  (cytosol)
   Genes: JMAGHBGH_02417 or JMAGHBGH_03727

29. Acyl-[acyl-carrier-protein] synthetase (n-C14:0)
   Acyl carrier protein + ATP(4-) + tetradecanoate -> adenosine 5'-monophosphate(2-) + Myristoyl-ACP (n-C14:0ACP) + diphosphate(3-)  (cytosol)
   Genes: JMAGHBGH_03728 and JMAGHBGH_04069

30. Endotoxin Synthesis (myristoyl transferase)
   KDO(2)-lipid IV(A) with laurate + Myristoyl-ACP (n-C14:0ACP) -> Acyl carrier protein + (Kdo)2-lipid A(6-) (E. coli)  (cytosol)
   Genes: JMAGHBGH_02071

31. Malonyl-CoA-ACP transacylase
   Acyl carrier protein + malonyl-CoA(5-) <-> coenzyme A(4-) + Malonyl-[acyl-carrier protein]  (cytosol)
   Genes: JMAGHBGH_03728 and JMAGHBGH_03730

32. Malonyl-ACP decarboxylase
   hydron + Malonyl-[acyl-carrier protein] -> Acetyl-ACP + CO2  (cytosol)
   Genes: JMAGHBGH_02417

33. Acetyl-CoA ACP transacylase
   Acyl carrier protein + acetyl-CoA(4-) <-> Acetyl-ACP + coenzyme A(4-)  (cytosol)
   Genes: JMAGHBGH_03728 and JMAGHBGH_03731

34. Acyl-carrier protein synthase
   Apoprotein + coenzyme A(4-) -> Acyl carrier protein + hydron + adenosine 3',5'-bismonophosphate(4-)  (cytosol)
   Genes: JMAGHBGH_03136 or JMAGHBGH_01108

35. Acyl-[acyl-carrier-protein] synthetase  (n-C14:1)
   Acyl carrier protein + ATP(4-) + myristoleate -> adenosine 5'-monophosphate(2-) + diphosphate(3-) + Cis-tetradec-7-enoyl-[acyl-carrier protein] (n-C14:1)  (cytosol)
   Genes: JMAGHBGH_03728 and JMAGHBGH_04069

36. 3-oxoacyl-[acyl-carrier-protein] synthase (n-C16:1)
   hydron + Malonyl-[acyl-carrier protein] + Cis-tetradec-7-enoyl-[acyl-carrier protein] (n-C14:1) -> 3-oxo-cis-palm-9-eoyl-[acyl-carrier protein] + Acyl carrier protein + CO2  (cytosol)
   Genes: JMAGHBGH_02417

37. 3-oxoacyl-[acyl-carrier-protein] reductase (n-C16:1)
   3-oxo-cis-palm-9-eoyl-[acyl-carrier protein] + hydron + NADPH(4-) -> (R)-3-hydroxy-cis-palm-9-eoyl-[acyl-carrier protein] + NADP(3-)  (cytosol)
   Genes: JMAGHBGH_03729

38. 3-hydroxyacyl-[acyl-carrier-protein] dehydratase (n-C16:1)
   (R)-3-hydroxy-cis-palm-9-eoyl-[acyl-carrier protein] -> H2O + Trans-3-cis-9-palmitoleoyl-[acyl-carrier protein]  (cytosol)
   Genes: JMAGHBGH_03853 or JMAGHBGH_04598

39. Enoyl-[acyl-carrier-protein] reductase (NADH) (n-C16:1)
   hydron + NADH(2-) + Trans-3-cis-9-palmitoleoyl-[acyl-carrier protein] -> Cis-hexadec-9-enoyl-[acyl-carrier protein] (n-C16:1) + NAD(1-)  (cytosol)
   Genes: JMAGHBGH_04286

40. Endotoxin Synthesis (palmitoleoyl ACP)
   Cis-hexadec-9-enoyl-[acyl-carrier protein] (n-C16:1) + (KDO)2-lipid IVA(6-) -> Acyl carrier protein + KDO(2)-lipid IV(A) with palmitoleoyl  (cytosol)
   Genes: JMAGHBGH_02981

41. Acyl-[acyl-carrier-protein] synthetase  (n-C16:0)
   Acyl carrier protein + ATP(4-) + hexadecanoate -> adenosine 5'-monophosphate(2-) + Palmitoyl-ACP (n-C16:0ACP) + diphosphate(3-)  (cytosol)
   Genes: JMAGHBGH_03728 and JMAGHBGH_04069

42. Glycerol-3-phosphate acyltransferase (C16:0)
   sn-glycerol 3-phosphate(2-) + Palmitoyl-ACP (n-C16:0ACP) -> 1-palmitoyl-sn-glycerol 3-phosphate(2-) + Acyl carrier protein  (cytosol)
   Genes: JMAGHBGH_03728 and JMAGHBGH_03520

43. 1-hexadecanoyl-sn-glycerol 3-phosphate O-acyltransferase (n-C16:0)
   1-palmitoyl-sn-glycerol 3-phosphate(2-) + Palmitoyl-ACP (n-C16:0ACP) -> Acyl carrier protein + 1,2-dihexadecanoyl-sn-glycerol-3-phosphate(2-)  (cytosol)
   Genes: JMAGHBGH_01463

44. Acyl-[acyl-carrier-protein] synthetase  (n-C16:1)
   Acyl carrier protein + ATP(4-) + palmitoleate -> adenosine 5'-monophosphate(2-) + Cis-hexadec-9-enoyl-[acyl-carrier protein] (n-C16:1) + diphosphate(3-)  (cytosol)
   Genes: JMAGHBGH_04069 and JMAGHBGH_03728

45. 3-oxoacyl-[acyl-carrier-protein] synthase (n-C18:1)
   hydron + Cis-hexadec-9-enoyl-[acyl-carrier protein] (n-C16:1) + Malonyl-[acyl-carrier protein] -> 3-oxo-cis-vacc-11-enoyl-[acyl-carrier protein] + Acyl carrier protein + CO2  (cytosol)
   Genes: JMAGHBGH_03727

46. 3-oxoacyl-[acyl-carrier-protein] reductase (n-C18:1)
   3-oxo-cis-vacc-11-enoyl-[acyl-carrier protein] + hydron + NADPH(4-) -> (R)-3-hydroxy-cis-vacc-11-enoyl-[acyl-carrier protein] + NADP(3-)  (cytosol)
   Genes: JMAGHBGH_03729

47. 3-hydroxyacyl-[acyl-carrier-protein] dehydratase (n-C18:1)
   (R)-3-hydroxy-cis-vacc-11-enoyl-[acyl-carrier protein] -> H2O + Trans-3-cis-11-vacceoyl-[acyl-carrier protein]  (cytosol)
   Genes: JMAGHBGH_03853 or JMAGHBGH_04598

48. Enoyl-[acyl-carrier-protein] reductase (NADH) (n-C18:1)
   hydron + NADH(2-) + Trans-3-cis-11-vacceoyl-[acyl-carrier protein] -> NAD(1-) + Cis-octadec-11-enoyl-[acyl-carrier protein] (n-C18:1)  (cytosol)
   Genes: JMAGHBGH_04286

49. Glycerol-3-phosphate acyltransferase (C18:1)
   sn-glycerol 3-phosphate(2-) + Cis-octadec-11-enoyl-[acyl-carrier protein] (n-C18:1) -> 1-octadec-11-enoyl-sn-glycerol 3-phosphate + Acyl carrier protein  (cytosol)
   Genes: JMAGHBGH_03728 and JMAGHBGH_03520

50. 1-octadec-7-enoyl-sn-glycerol 3-phosphate O-acyltransferase (n-C18:1)
   1-octadec-11-enoyl-sn-glycerol 3-phosphate + Cis-octadec-11-enoyl-[acyl-carrier protein] (n-C18:1) -> Acyl carrier protein + 1,2-dioctadec-11-enoyl-sn-glycerol 3-phosphate  (cytosol)
   Genes: JMAGHBGH_01463

51. UDP-N-acetylglucosamine acyltransferase
   (R)-3-Hydroxytetradecanoyl-[acyl-carrier protein] + UDP-N-acetyl-alpha-D-glucosamine(2-) <-> Acyl carrier protein + UDP-3-O-[(3R)-3-hydroxytetradecanoyl]-N-acetylglucosamine(2-)  (cytosol)
   Genes: JMAGHBGH_03728 and JMAGHBGH_04597

52. Acyl-[acyl-carrier-protein] synthetase  (n-C18:1)
   Acyl carrier protein + ATP(4-) + oleate -> adenosine 5'-monophosphate(2-) + Cis-octadec-11-enoyl-[acyl-carrier protein] (n-C18:1) + diphosphate(3-)  (cytosol)
   Genes: JMAGHBGH_03728 and JMAGHBGH_04069

53. Acyl-(acyl carrier protein):phosphate acyltransferase (C18:1)
   hydron + Cis-octadec-11-enoyl-[acyl-carrier protein] (n-C18:1) + phosphate -> Acyl carrier protein + Octadecanoyl-phosphate (n-C18:1)  (cytosol)
   Genes: JMAGHBGH_03728 and JMAGHBGH_03732

54. Acyl-[acyl-carrier-protein] synthetase  (n-C10:0)
   Acyl carrier protein + ATP(4-) + decanoate -> adenosine 5'-monophosphate(2-) + Decanoyl-ACP (n-C10:0ACP) + diphosphate(3-)  (cytosol)
   Genes: JMAGHBGH_03728 and JMAGHBGH_04069

55. 3-oxoacyl-[acyl-carrier-protein] synthase (n-C12:0)
   Decanoyl-ACP (n-C10:0ACP) + hydron + Malonyl-[acyl-carrier protein] -> 3-Oxododecanoyl-[acyl-carrier protein] + Acyl carrier protein + CO2  (cytosol)
   Genes: JMAGHBGH_03727 or JMAGHBGH_02417

56. 3-oxoacyl-[acyl-carrier-protein] reductase (n-C12:0)
   3-Oxododecanoyl-[acyl-carrier protein] + hydron + NADPH(4-) <-> (R)-3-Hydroxydodecanoyl-[acyl-carrier protein] + NADP(3-)  (cytosol)
   Genes: JMAGHBGH_03729

57. 3-hydroxyacyl-[acyl-carrier-protein] dehydratase (n-C12:0)
   (R)-3-Hydroxydodecanoyl-[acyl-carrier protein] -> H2O + Trans-Dodec-2-enoyl-[acyl-carrier protein]  (cytosol)
   Genes: JMAGHBGH_04598 or JMAGHBGH_03853

58. Enoyl-[acyl-carrier-protein] reductase (NADPH) (n-C12:0)
   hydron + NADPH(4-) + Trans-Dodec-2-enoyl-[acyl-carrier protein] -> Dodecanoyl-ACP (n-C12:0ACP) + NADP(3-)  (cytosol)
   Genes: JMAGHBGH_04286

59. Endotoxin Synthesis (lauroyl transferase)
   Dodecanoyl-ACP (n-C12:0ACP) + (KDO)2-lipid IVA(6-) -> Acyl carrier protein + KDO(2)-lipid IV(A) with laurate  (cytosol)
   Genes: JMAGHBGH_03767

60. Acyl-[acyl-carrier-protein] synthetase  (n-C8:0)
   Acyl carrier protein + ATP(4-) + octanoate -> adenosine 5'-monophosphate(2-) + Octanoyl-ACP (n-C8:0ACP) + diphosphate(3-)  (cytosol)
   Genes: JMAGHBGH_03728 and JMAGHBGH_04069

61. 3-oxoacyl-[acyl-carrier-protein] synthase (n-C10:0)
   hydron + Malonyl-[acyl-carrier protein] + Octanoyl-ACP (n-C8:0ACP) -> 3-Oxodecanoyl-[acyl-carrier protein] + Acyl carrier protein + CO2  (cytosol)
   Genes: JMAGHBGH_02417 or JMAGHBGH_03727

62. 3-oxoacyl-[acyl-carrier-protein] reductase (n-C10:0)
   3-Oxodecanoyl-[acyl-carrier protein] + hydron + NADPH(4-) <-> (R)-3-Hydroxydecanoyl-[acyl-carrier protein] + NADP(3-)  (cytosol)
   Genes: JMAGHBGH_03729

63. 3-hydroxyacyl-[acyl-carrier-protein] dehydratase (n-C10:0)
   (R)-3-Hydroxydecanoyl-[acyl-carrier protein] -> H2O + Trans-Dec-2-enoyl-[acyl-carrier protein]  (cytosol)
   Genes: JMAGHBGH_03853 or JMAGHBGH_04598

64. Trans-2-decenoyl-ACP isomerase
   Trans-Dec-2-enoyl-[acyl-carrier protein] <-> Cis-dec-3-enoyl-[acyl-carrier protein] (n-C10:1)  (cytosol)
   Genes: JMAGHBGH_03853

65. 3-oxoacyl-[acyl-carrier-protein] synthase (n-C12:1)
   Cis-dec-3-enoyl-[acyl-carrier protein] (n-C10:1) + hydron + Malonyl-[acyl-carrier protein] -> 3-oxo-cis-dodec-5-enoyl-[acyl-carrier protein] + Acyl carrier protein + CO2  (cytosol)
   Genes: JMAGHBGH_02417

66. 3-oxoacyl-[acyl-carrier-protein] reductase (n-C12:1)
   3-oxo-cis-dodec-5-enoyl-[acyl-carrier protein] + hydron + NADPH(4-) -> (R)-3-hydroxy-cis-dodec-5-enoyl-[acyl-carrier protein] + NADP(3-)  (cytosol)
   Genes: JMAGHBGH_03729

67. 3-hydroxyacyl-[acyl-carrier-protein] dehydratase (n-C12:1)
   (R)-3-hydroxy-cis-dodec-5-enoyl-[acyl-carrier protein] -> H2O + Trans-3-cis-5-dodecenoyl-[acyl-carrier protein]  (cytosol)
   Genes: JMAGHBGH_03853 or JMAGHBGH_04598

68. Enoyl-[acyl-carrier-protein] reductase (NADPH) (n-C12:1)
   hydron + NADPH(4-) + Trans-3-cis-5-dodecenoyl-[acyl-carrier protein] -> Cis-dodec-5-enoyl-[acyl-carrier protein] (n-C12:1) + NADP(3-)  (cytosol)
   Genes: JMAGHBGH_04286

69. 3-oxoacyl-[acyl-carrier-protein] synthase (n-C14:1)
   Cis-dodec-5-enoyl-[acyl-carrier protein] (n-C12:1) + hydron + Malonyl-[acyl-carrier protein] -> 3-oxo-cis-myristol-7-eoyl-[acyl-carrier protein] + Acyl carrier protein + CO2  (cytosol)
   Genes: JMAGHBGH_02417

70. 3-oxoacyl-[acyl-carrier-protein] reductase (n-C14:1)
   3-oxo-cis-myristol-7-eoyl-[acyl-carrier protein] + hydron + NADPH(4-) -> (R)-3-hydroxy-cis-myristol-7-eoyl-[acyl-carrier protein] + NADP(3-)  (cytosol)
   Genes: JMAGHBGH_03729

71. 3-hydroxyacyl-[acyl-carrier-protein] dehydratase (n-C14:1)
   (R)-3-hydroxy-cis-myristol-7-eoyl-[acyl-carrier protein] -> H2O + Trans-3-cis-7-myristoleoyl-[acyl-carrier protein]  (cytosol)
   Genes: JMAGHBGH_03853 or JMAGHBGH_04598

72. Enoyl-[acyl-carrier-protein] reductase (NADPH) (n-C14:1)
   hydron + NADPH(4-) + Trans-3-cis-7-myristoleoyl-[acyl-carrier protein] -> NADP(3-) + Cis-tetradec-7-enoyl-[acyl-carrier protein] (n-C14:1)  (cytosol)
   Genes: JMAGHBGH_04286

73. Glycerol-3-phosphate acyltransferase (C14:1)
   sn-glycerol 3-phosphate(2-) + Cis-tetradec-7-enoyl-[acyl-carrier protein] (n-C14:1) -> 1-tetradec-7-enoyl-sn-glycerol 3-phosphate + Acyl carrier protein  (cytosol)
   Genes: JMAGHBGH_03728 and JMAGHBGH_03520

74. 1-tetradec-7-enoyl-sn-glycerol 3-phosphate O-acyltransferase (n-C14:1)
   1-tetradec-7-enoyl-sn-glycerol 3-phosphate + Cis-tetradec-7-enoyl-[acyl-carrier protein] (n-C14:1) -> Acyl carrier protein + 1,2-ditetradec-7-enoyl-sn-glycerol 3-phosphate  (cytosol)
   Genes: JMAGHBGH_01463

75. Acyl-[acyl-carrier-protein] synthetase  (n-C18:0)
   Acyl carrier protein + ATP(4-) + octadecanoate -> adenosine 5'-monophosphate(2-) + Octadecanoyl-ACP (n-C18:0ACP) + diphosphate(3-)  (cytosol)
   Genes: JMAGHBGH_03728 and JMAGHBGH_04069

76. Glycerol-3-phosphate acyltransferase (C18:0)
   sn-glycerol 3-phosphate(2-) + Octadecanoyl-ACP (n-C18:0ACP) -> 1-stearoyl-sn-glycero-3-phosphate(2-) + Acyl carrier protein  (cytosol)
   Genes: JMAGHBGH_03728 and JMAGHBGH_03520

77. 1-octadecanoyl-sn-glycerol 3-phosphate O-acyltransferase (n-C18:0)
   1-stearoyl-sn-glycero-3-phosphate(2-) + Octadecanoyl-ACP (n-C18:0ACP) -> Acyl carrier protein + 1,2-dioctadecanoyl-sn-glycerol 3-phosphate  (cytosol)
   Genes: JMAGHBGH_01463

78. Acyl-[acyl-carrier-protein] synthetase  (n-C12:0)
   Acyl carrier protein + ATP(4-) + dodecanoate -> adenosine 5'-monophosphate(2-) + Dodecanoyl-ACP (n-C12:0ACP) + diphosphate(3-)  (cytosol)
   Genes: JMAGHBGH_03728 and JMAGHBGH_04069

79. 1-tetradecanoyl-sn-glycerol 3-phosphate O-acyltransferase (n-C12:0)
   1-lauroyl-sn-glycerol 3-phosphate(2-) + Dodecanoyl-ACP (n-C12:0ACP) -> Acyl carrier protein + 1,2-didodecanoyl-sn-glycerol 3-phosphate  (cytosol)
   Genes: JMAGHBGH_01463

80. Phosphatidate phosphatase (n-C12:0)
   H2O + 1,2-didodecanoyl-sn-glycerol 3-phosphate -> 1,2-dilauroyl-sn-glycerol + phosphate  (cytosol)
   Genes: JMAGHBGH_04297

81. Diacylglycerol kinase (n-C12:0)
   1,2-dilauroyl-sn-glycerol + ATP(4-) -> ADP(3-) + hydron + 1,2-didodecanoyl-sn-glycerol 3-phosphate  (cytosol)
   Genes: JMAGHBGH_03521

82. CDP-diacylglycerol synthetase (n-C12:0)
   CTP(4-) + hydron + 1,2-didodecanoyl-sn-glycerol 3-phosphate -> CDP-1,2-didodecanoylglycerol + diphosphate(3-)  (cytosol)
   Genes: JMAGHBGH_04603

83. Phosphatidylglycerol synthase (n-C12:0)
   CDP-1,2-didodecanoylglycerol + sn-glycerol 3-phosphate(2-) -> cytidine 5'-monophosphate(2-) + hydron + Phosphatidylglycerophosphate (didodecanoyl, n-C12:0)  (cytosol)
   Genes: JMAGHBGH_02124

84. Phosphatidylglycerol phosphate phosphatase (n-C14:0)
   H2O + Phosphatidylglycerophosphate (didodecanoyl, n-C12:0) -> Phosphatidylglycerol (didodecanoyl, n-C12:0) + phosphate  (cytosol)
   Genes: JMAGHBGH_04810 or JMAGHBGH_04297

85. Lysophospholipase L2 (acyltransferase, 2-acyl-glycerophosphoglycerol, n-C12:0)
   2-Acyl-sn-glycero-3-phosphoglycerol (n-C12:0) + Phosphatidylglycerol (didodecanoyl, n-C12:0) -> Acyl phosphatidylglycerol (n-C12:0) + sn-glycero-3-phosphoglycerol(1-)  (cytosol)
   Genes: JMAGHBGH_00681

86. Lysophospholipase L2 (acyltransferase, 2-acyl-glycerophosphoethanolamine, n-C12:0)
   2-Acyl-sn-glycero-3-phosphoethanolamine (n-C12:0) + Phosphatidylglycerol (didodecanoyl, n-C12:0) -> Acyl phosphatidylglycerol (n-C12:0) + glycerophosphatidylethanolamine  (cytosol)
   Genes: JMAGHBGH_00681

87. FAD reductase
   FAD + hydron + NADH(2-) -> FADH2(2-) + NAD(1-)  (cytosol)
   Genes: JMAGHBGH_00721

88. Fe(III) reduction
   FADH2(2-) + 2 iron(3+) -> FAD + 2 iron(2+) + 2 hydron  (cytosol)
   Genes: JMAGHBGH_00721

89. Sirohydrochlorin ferrochelatase
   iron(2+) + Sirohydrochlorin -> 3 hydron + siroheme(8-)  (cytosol)
   Genes: JMAGHBGH_00996

90. FMN reductase
   FMN + hydron + NADPH(4-) -> FMNH2(2-) + NADP(3-)  (cytosol)
   Genes: JMAGHBGH_00721 or JMAGHBGH_03863 or (JMAGHBGH_04163 and JMAGHBGH_04164)

91. FMNH2-dependent monooxygenase
   FMNH2(2-) + isethionate + dioxygen -> FMN + (Z)-1,2-ethenediol + H2O + hydron + sulfite  (cytosol)
   Genes: JMAGHBGH_03865

92. Acid phosphatase (FMN)
   FMN + H2O -> phosphate + riboflavin  (cytosol)
   Genes: JMAGHBGH_00668 or JMAGHBGH_04782 or JMAGHBGH_02910

93. Riboflavin kinase
   ATP(4-) + riboflavin -> ADP(3-) + FMN + hydron  (cytosol)
   Genes: JMAGHBGH_00807

94. FMN reductase
   FMN + hydron + NADH(2-) -> FMNH2(2-) + NAD(1-)  (cytosol)
   Genes: JMAGHBGH_03863 or JMAGHBGH_00721

95. FMNH2-dependent monooxygenase (ethanesulfonate)
   ethanesulfonate + FMNH2(2-) + dioxygen -> acetaldehyde + FMN + H2O + hydron + sulfite  (cytosol)
   Genes: JMAGHBGH_03865

96. 5,10-methylenetetrahydrofolate reductase (NADH)
   2 hydron + (6R)-5,10-methylenetetrahydrofolate(2-) + NADH(2-) -> 5-Methyltetrahydrofolate + NAD(1-)  (cytosol)
   Genes: JMAGHBGH_00196

97. Methionine synthase
   5-Methyltetrahydrofolate + L-homocysteine zwitterion -> hydron + L-methionine + (6S)-5,6,7,8-tetrahydrofolate(2-)  (cytosol)
   Genes: JMAGHBGH_03490 or JMAGHBGH_00685

98. Beta-ketoacyl-ACP synthase (2)
   acetyl-CoA(4-) + hydron + Malonyl-[acyl-carrier protein] -> Acetoacetyl-ACP + CO2 + coenzyme A(4-)  (cytosol)
   Genes: JMAGHBGH_03731

99. 3-oxoacyl-[acyl-carrier-protein] reductase (n-C4:0)
   Acetoacetyl-ACP + hydron + NADPH(4-) <-> (3R)-3-Hydroxyacyl-[acyl-carrier protein] + NADP(3-)  (cytosol)
   Genes: JMAGHBGH_03729

100. 3-hydroxyacyl-[acyl-carrier-protein] dehydratase (n-C4:0)
   (3R)-3-Hydroxyacyl-[acyl-carrier protein] -> But-2-enoyl-[acyl-carrier protein] + H2O  (cytosol)
   Genes: JMAGHBGH_03853 or JMAGHBGH_04598

101. Enoyl-[acyl-carrier-protein] reductase (NADPH) (n-C4:0)
   But-2-enoyl-[acyl-carrier protein] + hydron + NADPH(4-) -> Butyryl-ACP (n-C4:0ACP) + NADP(3-)  (cytosol)
   Genes: JMAGHBGH_04286

102. 3-oxoacyl-[acyl-carrier-protein] synthase (n-C6:0)
   Butyryl-ACP (n-C4:0ACP) + hydron + Malonyl-[acyl-carrier protein] -> 3-Oxohexanoyl-[acyl-carrier protein] + Acyl carrier protein + CO2  (cytosol)
   Genes: JMAGHBGH_03727 or JMAGHBGH_02417

103. 3-oxoacyl-[acyl-carrier-protein] reductase (n-C6:0)
   3-Oxohexanoyl-[acyl-carrier protein] + hydron + NADPH(4-) <-> (R)-3-Hydroxyhexanoyl-[acyl-carrier protein] + NADP(3-)  (cytosol)
   Genes: JMAGHBGH_03729

104. 3-hydroxyacyl-[acyl-carrier-protein] dehydratase (n-C6:0)
   (R)-3-Hydroxyhexanoyl-[acyl-carrier protein] -> H2O + Trans-Hex-2-enoyl-[acyl-carrier protein]  (cytosol)
   Genes: JMAGHBGH_03853 or JMAGHBGH_04598

105. Enoyl-[acyl-carrier-protein] reductase (NADPH) (n-C6:0)
   hydron + NADPH(4-) + Trans-Hex-2-enoyl-[acyl-carrier protein] -> Hexanoyl-ACP (n-C6:0ACP) + NADP(3-)  (cytosol)
   Genes: JMAGHBGH_04286

106. 3-oxoacyl-[acyl-carrier-protein] synthase (n-C8:0)
   hydron + Hexanoyl-ACP (n-C6:0ACP) + Malonyl-[acyl-carrier protein] -> 3-Oxooctanoyl-[acyl-carrier protein] + Acyl carrier protein + CO2  (cytosol)
   Genes: JMAGHBGH_02417 or JMAGHBGH_03727

107. 3-oxoacyl-[acyl-carrier-protein] reductase (n-C8:0)
   3-Oxooctanoyl-[acyl-carrier protein] + hydron + NADPH(4-) <-> (R)-3-Hydroxyoctanoyl-[acyl-carrier protein] + NADP(3-)  (cytosol)
   Genes: JMAGHBGH_03729

108. 3-hydroxyacyl-[acyl-carrier-protein] dehydratase (n-C8:0)
   (R)-3-Hydroxyoctanoyl-[acyl-carrier protein] -> H2O + Trans-Oct-2-enoyl-[acyl-carrier protein]  (cytosol)
   Genes: JMAGHBGH_03853 or JMAGHBGH_04598

109. Enoyl-[acyl-carrier-protein] reductase (NADPH) (n-C8:0)
   hydron + NADPH(4-) + Trans-Oct-2-enoyl-[acyl-carrier protein] -> NADP(3-) + Octanoyl-ACP (n-C8:0ACP)  (cytosol)
   Genes: JMAGHBGH_04286

110. Fatty-acyl-ACP hydrolase
   H2O + Octanoyl-ACP (n-C8:0ACP) -> Acyl carrier protein + hydron + octanoate  (cytosol)
   Genes: JMAGHBGH_04824

111. CDP-diacylglycerol synthetase (n-C16:1)
   CTP(4-) + hydron + 1,2-dihexadec-9-enoyl-sn-glycerol 3-phosphate -> CDP-1,2-dihexadec-9-enoylglycerol + diphosphate(3-)  (cytosol)
   Genes: JMAGHBGH_04603

112. CDP-Diacylglycerol pyrophostatase (n-C16:1)
   CDP-1,2-dihexadec-9-enoylglycerol + H2O -> cytidine 5'-monophosphate(2-) + 2 hydron + 1,2-dihexadec-9-enoyl-sn-glycerol 3-phosphate  (cytosol)
   Genes: JMAGHBGH_00168

113. Phosphatidate phosphatase (n-C16:1)
   H2O + 1,2-dihexadec-9-enoyl-sn-glycerol 3-phosphate -> 1,2-di-palmitoleoyl-2-sn-glycerol + phosphate  (cytosol)
   Genes: JMAGHBGH_04297

114. Diacylglycerol kinase (n-C16:1)
   1,2-di-palmitoleoyl-2-sn-glycerol + ATP(4-) -> ADP(3-) + hydron + 1,2-dihexadec-9-enoyl-sn-glycerol 3-phosphate  (cytosol)
   Genes: JMAGHBGH_03521

115. Ribonucleoside-diphosphate reductase (ADP) (glutaredoxin)
   ADP(3-) + Glutaredoxin (reduced) -> dADP(3-) + Glutaredoxin (oxidized) + H2O  (cytosol)
   Genes: (JMAGHBGH_02700 and JMAGHBGH_02699 and JMAGHBGH_03757) or (JMAGHBGH_02700 and JMAGHBGH_02699 and JMAGHBGH_03297) or (JMAGHBGH_02915 and JMAGHBGH_02700 and JMAGHBGH_02699) or (JMAGHBGH_02700 and JMAGHBGH_02699 and JMAGHBGH_01873)

116. Glutaredoxin reductase
   Glutaredoxin (oxidized) + 2 glutathionate(1-) -> Glutaredoxin (reduced) + glutathione disulfide(2-)  (cytosol)
   Genes: JMAGHBGH_03757 or JMAGHBGH_03297 or JMAGHBGH_01873 or JMAGHBGH_02915

117. Ribonucleoside-diphosphate reductase (CDP) (glutaredoxin)
   CDP(3-) + Glutaredoxin (reduced) -> dCDP(3-) + Glutaredoxin (oxidized) + H2O  (cytosol)
   Genes: (JMAGHBGH_02915 and JMAGHBGH_02700 and JMAGHBGH_02699) or (JMAGHBGH_02700 and JMAGHBGH_02699 and JMAGHBGH_03297) or (JMAGHBGH_02700 and JMAGHBGH_02699 and JMAGHBGH_03757) or (JMAGHBGH_02700 and JMAGHBGH_02699 and JMAGHBGH_01873)

118. Ribonucleoside-diphosphate reductase (UDP) (glutaredoxin)
   Glutaredoxin (reduced) + UDP(3-) -> dUDP(3-) + Glutaredoxin (oxidized) + H2O  (cytosol)
   Genes: (JMAGHBGH_02915 and JMAGHBGH_02700 and JMAGHBGH_02699) or (JMAGHBGH_02700 and JMAGHBGH_02699 and JMAGHBGH_03297) or (JMAGHBGH_02700 and JMAGHBGH_02699 and JMAGHBGH_01873) or (JMAGHBGH_02700 and JMAGHBGH_02699 and JMAGHBGH_03757)

119. Phosphoadenylyl-sulfate reductase (glutaredoxin)
   Glutaredoxin (reduced) + 3'-phosphonato-5'-adenylyl sulfate(4-) -> Glutaredoxin (oxidized) + 2 hydron + adenosine 3',5'-bismonophosphate(4-) + sulfite  (cytosol)
   Genes: (JMAGHBGH_03297 and JMAGHBGH_04165) or (JMAGHBGH_02915 and JMAGHBGH_04165) or (JMAGHBGH_03757 and JMAGHBGH_04165) or (JMAGHBGH_01873 and JMAGHBGH_04165)

120. CDP-diacylglycerol synthetase (n-C18:1)
   CTP(4-) + hydron + 1,2-dioctadec-11-enoyl-sn-glycerol 3-phosphate -> CDP-1,2-dioctadec-11-enoylglycerol + diphosphate(3-)  (cytosol)
   Genes: JMAGHBGH_04603

121. CDP-Diacylglycerol pyrophostatase (n-C18:1)
   CDP-1,2-dioctadec-11-enoylglycerol + H2O -> cytidine 5'-monophosphate(2-) + 2 hydron + 1,2-dioctadec-11-enoyl-sn-glycerol 3-phosphate  (cytosol)
   Genes: JMAGHBGH_00168

122. Phosphatidate phosphatase (n-C18:1)
   H2O + 1,2-dioctadec-11-enoyl-sn-glycerol 3-phosphate -> 1,2-di-[(11Z)-octadecenoyl]glycerol + phosphate  (cytosol)
   Genes: JMAGHBGH_04297

123. Diacylglycerol kinase (n-C18:1)
   1,2-di-[(11Z)-octadecenoyl]glycerol + ATP(4-) -> ADP(3-) + hydron + 1,2-dioctadec-11-enoyl-sn-glycerol 3-phosphate  (cytosol)
   Genes: JMAGHBGH_03521

124. Enoyl-[acyl-carrier-protein] reductase (NADH) (n-C14:1)
   hydron + NADH(2-) + Trans-3-cis-7-myristoleoyl-[acyl-carrier protein] -> NAD(1-) + Cis-tetradec-7-enoyl-[acyl-carrier protein] (n-C14:1)  (cytosol)
   Genes: JMAGHBGH_04286

125. Fatty-acyl-ACP hydrolase
   H2O + Cis-tetradec-7-enoyl-[acyl-carrier protein] (n-C14:1) -> Acyl carrier protein + hydron + myristoleate  (cytosol)
   Genes: JMAGHBGH_04824

126. Enoyl-[acyl-carrier-protein] reductase (NADPH) (n-C18:1)
   hydron + NADPH(4-) + Trans-3-cis-11-vacceoyl-[acyl-carrier protein] -> NADP(3-) + Cis-octadec-11-enoyl-[acyl-carrier protein] (n-C18:1)  (cytosol)
   Genes: JMAGHBGH_04286

127. 3-oxoacyl-[acyl-carrier-protein] reductase (n-C14:0)
   3-Oxotetradecanoyl-[acyl-carrier protein] + hydron + NADPH(4-) <-> (R)-3-Hydroxytetradecanoyl-[acyl-carrier protein] + NADP(3-)  (cytosol)
   Genes: JMAGHBGH_03729

128. UDP-3-O-(3-hydroxymyristoyl)glucosamine acyltransferase
   (R)-3-Hydroxytetradecanoyl-[acyl-carrier protein] + UDP-3-O-[(3R)-3-hydroxytetradecanoyl]-alpha-D-glucosamine(1-) -> Acyl carrier protein + hydron + UDP-2,3-bis(3-hydroxytetradecanoyl)glucosamine  (cytosol)
   Genes: JMAGHBGH_04599

129. UDP-sugar hydrolase
   H2O + UDP-2,3-bis(3-hydroxytetradecanoyl)glucosamine -> 2 hydron + lipid X(2-) + uridine 5'-monophosphate(2-)  (cytosol)
   Genes: JMAGHBGH_04710

130. CDP-diacylglycerol synthetase (n-C14:0)
   CTP(4-) + hydron + 1,2-dimyrsitoylphosphatidate(2-) -> CDP-1,2-ditetradecanoylglycerol + diphosphate(3-)  (cytosol)
   Genes: JMAGHBGH_04603

131. Phosphatidylserine syntase (n-C14:0)
   CDP-1,2-ditetradecanoylglycerol + L-serine -> cytidine 5'-monophosphate(2-) + hydron + Phosphatidylserine (ditetradecanoyl, n-C14:0)  (cytosol)
   Genes: JMAGHBGH_03158

132. Phosphatidylserine decarboxylase (n-C14:0)
   hydron + Phosphatidylserine (ditetradecanoyl, n-C14:0) -> CO2 + Phosphatidylethanolamine (ditetradecanoyl, n-C14:0)  (cytosol)
   Genes: JMAGHBGH_01302

133. CDP-diacylglycerol synthetase (n-C18:0)
   CTP(4-) + hydron + 1,2-dioctadecanoyl-sn-glycerol 3-phosphate -> CDP-1,2-dioctadecanoylglycerol + diphosphate(3-)  (cytosol)
   Genes: JMAGHBGH_04603

134. Phosphatidylglycerol synthase (n-C18:0)
   CDP-1,2-dioctadecanoylglycerol + sn-glycerol 3-phosphate(2-) -> cytidine 5'-monophosphate(2-) + hydron + Phosphatidylglycerophosphate (dioctadecanoyl, n-C18:0)  (cytosol)
   Genes: JMAGHBGH_02124

135. Phosphatidylglycerol phosphate phosphatase (n-C18:0)
   H2O + Phosphatidylglycerophosphate (dioctadecanoyl, n-C18:0) -> Phosphatidylglycerol (dioctadecanoyl, n-C18:0) + phosphate  (cytosol)
   Genes: JMAGHBGH_04810 or JMAGHBGH_04297

136. Lysophospholipase L2 (acyltransferase, 2-acyl-glycerophosphoglycerol, n-C18:0)
   2-Acyl-sn-glycero-3-phosphoglycerol (n-C18:0) + Phosphatidylglycerol (dioctadecanoyl, n-C18:0) -> Acyl phosphatidylglycerol (n-C18:0) + sn-glycero-3-phosphoglycerol(1-)  (cytosol)
   Genes: JMAGHBGH_00681

137. Lysophospholipase L2 (acyltransferase, 2-acyl-glycerophosphoethanolamine, n-C18:0)
   2-octadecanoyl-sn-glycero-3-phosphoethanolamine + Phosphatidylglycerol (dioctadecanoyl, n-C18:0) -> Acyl phosphatidylglycerol (n-C18:0) + glycerophosphatidylethanolamine  (cytosol)
   Genes: JMAGHBGH_00681

138. CDP-diacylglycerol synthetase (n-C14:1)
   CTP(4-) + hydron + 1,2-ditetradec-7-enoyl-sn-glycerol 3-phosphate -> CDP-1,2-ditetradec-7-enoylglycerol + diphosphate(3-)  (cytosol)
   Genes: JMAGHBGH_04603